A KEGG organism pathway
Organism: Arthrobacter sp. ATCC 21022 (Prokaryotes > Bacteria > Actinomycetota > Paenarthrobacter)
The steps and any description are KEGG's general ones. This genome's genes are matched to them by orthology.
Only part of this genome's gene assignments is listed here. (part 8 of 8)

## Further reactions
- GM3 <=> GM2. GM2 + H2O <=> GM3 + N-Acetyl-D-galactosamine (R06004, EC 3.2.1.52). Catalysed by hexosaminidase: AUT26_03925.
- CDP-diacylglycerol <=> Phosphatidylglycerophosphate. CDP-diacylglycerol + sn-Glycerol 3-phosphate <=> CMP + Phosphatidylglycerophosphate (R01801, EC 2.7.8.5). Catalysed by CDP-diacylglycerol---glycerol-3-phosphate 3-phosphatidyltransferase: AUT26_06970.
- CDP-diacylglycerol + Phosphatidylglycerol <=> Cardiolipin. Phosphatidylglycerol + CDP-diacylglycerol <=> Cardiolipin + CMP (R02030, EC 2.7.8.41). Catalysed by cardiolipin synthase (CMP-forming): AUT26_06535.
- D-Glucose 6-phosphate <=> D-Glucose. ATP + D-Glucose <=> ADP + D-Glucose 6-phosphate (R00299, EC 2.7.1.2). Catalysed by glucokinase: AUT26_03555, AUT26_06390, AUT26_07415.
- D-Glucose 6-phosphate <=> D-Fructose 6-phosphate (R00771, EC 5.3.1.9). Catalysed by glucose-6-phosphate isomerase: AUT26_10365; glucose-6-phosphate isomerase, archaeal: AUT26_17120.
- D-Glucose 6-phosphate <=> 1D-myo-Inositol 3-phosphate (R07324, EC 5.5.1.4). Catalysed by myo-inositol-1-phosphate synthase: AUT26_14205.
- D-Ornithine <=> D-Arginine. D-Arginine + H2O <=> D-Ornithine + Urea (R02458, EC 3.5.3.10). Catalysed by guanidinobutyrase / D-arginase: AUT26_04710.
- Lactosylceramide <=> Glucosylceramide. Lactosylceramide + H2O <=> Glucosylceramide + D-Galactose (R03355, EC 3.2.1.23). Catalysed by beta-galactosidase: AUT26_14885.
- Lactosylceramide sulfate <=> Gangliotriaosylceramide-II3 sulfate. Gangliotriaosylceramide-II3 sulfate + H2O <=> Lactosylceramide sulfate + N-Acetyl-D-galactosamine (R12963, EC 3.2.1.52). Catalysed by hexosaminidase: AUT26_03925.
- Glutathione <=> Cys-Gly. Glutathione + H2O <=> Cys-Gly + L-Glutamate (R00494, EC 3.4.19.13). Catalysed by gamma-glutamyltranspeptidase / glutathione hydrolase: AUT26_16515.
- Cys-Gly <=> Glycine + L-Cysteine. Cys-Gly + H2O <=> L-Cysteine + Glycine (R00899, EC 3.4.11.1, 3.4.11.2). Catalysed by leucyl aminopeptidase: AUT26_07700; aminopeptidase N: AUT26_10535, AUT26_11815.
- Glutathione <=> (5-L-Glutamyl)-L-amino acid. Glutathione + L-Amino acid <=> Cys-Gly + (5-L-Glutamyl)-L-amino acid (R01262, EC 2.3.2.2). Catalysed by gamma-glutamyltranspeptidase / glutathione hydrolase: AUT26_16515.
- R-S-Glutathione <=> R-S-Cysteinylglycine. R-S-Glutathione + H2O <=> R-S-Cysteinylglycine + L-Glutamate (R03916, EC 2.3.2.2). Catalysed by gamma-glutamyltranspeptidase / glutathione hydrolase: AUT26_16515.
- R-S-Cysteinylglycine <=> S-Substituted L-cysteine. R-S-Cysteinylglycine + H2O <=> S-Substituted L-cysteine + Glycine (R04951, EC 3.4.11.1, 3.4.11.2). Catalysed by leucyl aminopeptidase: AUT26_07700; aminopeptidase N: AUT26_10535, AUT26_11815.
- Nitroalkane <=> Nitrite. Ethylnitronate + Oxygen + Reduced FMN <=> Acetaldehyde + Nitrite + FMN + H2O (R00025, EC 1.13.12.16). Catalysed by nitronate monooxygenase: AUT26_13935.
- 4-Carboxy-4-hydroxy-2-oxoadipate <=> Oxaloacetate. 4-Carboxy-4-hydroxy-2-oxoadipate <=> Oxaloacetate + Pyruvate (R00350, EC 4.1.3.17). Catalysed by 4-hydroxy-4-methyl-2-oxoglutarate aldolase: AUT26_03205, AUT26_18560, AUT26_19530.
- 4-Hydroxy-2-oxoglutarate <=> Glyoxylate. 4-Hydroxy-2-oxoglutarate <=> Pyruvate + Glyoxylate (R00470, EC 4.1.3.42). Catalysed by 2-dehydro-3-deoxyphosphogluconate aldolase / (4S)-4-hydroxy-2-oxoglutarate aldolase: AUT26_08735, AUT26_17090, AUT26_19400, AUT26_19875.
- Nitrile <=> Ammonia. Nitrile + 2 H2O <=> Carboxylate + Ammonia (R00540, EC 3.5.5.1). Catalysed by nitrilase: AUT26_19485.
- ITP <=> IMP. ITP + H2O <=> IMP + Diphosphate (R00720, EC 3.6.1.66). Catalysed by XTP/dITP diphosphohydrolase: AUT26_12640.
- ITP <=> IDP. ATP + IDP <=> ADP + ITP (R00722, EC 2.7.4.6). Catalysed by nucleoside-diphosphate kinase: AUT26_11720.
- Ethanol <=> Acetaldehyde. Ethanol + NADP+ <=> Acetaldehyde + NADPH + H+ (R00746, EC 1.1.1.2). Catalysed by alcohol dehydrogenase (NADP+): AUT26_10110, AUT26_12925.
- Ethanol <=> Acetaldehyde. Ethanol + NAD+ <=> Acetaldehyde + NADH + H+ (R00754, EC 1.1.1.1). Catalysed by alcohol dehydrogenase, propanol-preferring: AUT26_09435, AUT26_17290.
- D-Sorbitol <=> D-Fructose. D-Sorbitol + NAD+ <=> D-Fructose + NADH + H+ (R00875, EC 1.1.1.14). Catalysed by L-iditol 2-dehydrogenase: AUT26_17100, AUT26_17105, AUT26_19280.
- Dolichyl phosphate D-mannose <=> GDP-mannose + Dolichyl phosphate. GDP-mannose + Dolichyl phosphate <=> GDP + Dolichyl phosphate D-mannose (R01009, EC 2.4.1.83). Catalysed by dolichol-phosphate mannosyltransferase: AUT26_10805.
- D-Ribose <=> D-Ribose 5-phosphate. ATP + D-Ribose <=> ADP + D-Ribose 5-phosphate (R01051, EC 2.7.1.15). Catalysed by ribokinase: AUT26_17395.
- Butanal <=> Butanoyl-CoA. Butanal + CoA + NAD+ <=> Butanoyl-CoA + NADH + H+ (R01172, EC 1.2.1.10). Catalysed by acetaldehyde dehydrogenase: AUT26_08905.
- O-Acetyl-L-homoserine <=> L-Homocysteine. O-Acetyl-L-homoserine + Hydrogen sulfide <=> L-Homocysteine + Acetate (R01287, EC 2.5.1.49). Catalysed by O-acetylhomoserine (thiol)-lyase: AUT26_06420.
- 5-Methylcytosine <=> Thymine. 5-Methylcytosine + H2O <=> Thymine + Ammonia (R01411, EC 3.5.4.1). Catalysed by cytosine/creatinine deaminase: AUT26_04920.
- D-Xylose <=> D-Xylulose (R01432, EC 5.3.1.5). Catalysed by xylose isomerase: AUT26_17645.
- D-Xylose <=> Xylitol. Xylitol + Oxygen <=> D-Xylose + Hydrogen peroxide (R07152, EC 1.1.3.41). Catalysed by alditol oxidase: AUT26_00260.
- Deoxycytidine <=> dCMP. dCMP + H2O <=> Deoxycytidine + Orthophosphate (R01664, EC 3.1.3.5). Catalysed by 5'-nucleotidase: AUT26_02530.
- (R)-S-Lactoylglutathione <=> (R)-Lactate. (R)-S-Lactoylglutathione + H2O <=> Glutathione + (R)-Lactate (R01736, EC 3.1.2.6). Catalysed by hydroxyacylglutathione hydrolase: AUT26_15080, AUT26_17750.
- 2-Keto-D-gluconic acid <=> D-Gluconic acid. D-Gluconic acid + FAD <=> 2-Keto-D-gluconic acid + FADH2 (R01741, EC 1.1.99.3). Catalysed by gluconate 2-dehydrogenase gamma chain: AUT26_19345.
- O-Acetyl-L-homoserine <=> L-Homoserine. Acetyl-CoA + L-Homoserine <=> CoA + O-Acetyl-L-homoserine (R01776, EC 2.3.1.31). Catalysed by homoserine O-acetyltransferase/O-succinyltransferase: AUT26_06425.
- Quinate <=> 3-Dehydroquinate. Quinate + NAD+ <=> 3-Dehydroquinate + NADH + H+ (R01872, EC 1.1.1.24). Catalysed by quinate/shikimate dehydrogenase (NAD+): AUT26_19095.
- O-Acetyl-L-homoserine <=> L-Homocysteine. O-Acetyl-L-homoserine + Thiosulfate + Thioredoxin + H+ <=> L-Homocysteine + Sulfite + Thioredoxin disulfide + Acetate (R02026). Catalysed by cystathionine gamma-synthase: AUT26_03765, AUT26_14905; O-acetylhomoserine (thiol)-lyase: AUT26_06420.
- Mannitol <=> D-Mannitol 1-phosphate. D-Mannitol 1-phosphate + H2O <=> Mannitol + Orthophosphate (R02167, EC 3.1.3.22). Catalysed by mannitol-1-/sugar-/sorbitol-6-phosphatase: AUT26_03490.
- D-Mannitol 1-phosphate <=> D-Fructose 6-phosphate. D-Mannitol 1-phosphate + NAD+ <=> D-Fructose 6-phosphate + NADH + H+ (R00758, EC 1.1.1.17). Catalysed by mannitol-1-phosphate 5-dehydrogenase: AUT26_18275.
- Nicotinamide-beta-riboside <=> Nicotinamide. Nicotinamide-beta-riboside + Orthophosphate <=> Nicotinamide + alpha-D-Ribose 1-phosphate (R02294, EC 2.4.2.1). Catalysed by purine-nucleoside phosphorylase: AUT26_06120.
- Nicotinamide-beta-riboside <=> Nicotinamide D-ribonucleotide. Nicotinamide D-ribonucleotide + H2O <=> Nicotinamide-beta-riboside + Orthophosphate (R02323, EC 3.1.3.5). Catalysed by 5'-nucleotidase: AUT26_02530.
- Nicotinamide D-ribonucleotide <=> NAD+. NAD+ + H2O <=> AMP + Nicotinamide D-ribonucleotide (R00103, EC 3.6.1.22). Catalysed by NAD+ diphosphatase: AUT26_13490.
- Nicotinamide D-ribonucleotide <=> NAD+. ATP + Nicotinamide D-ribonucleotide <=> Diphosphate + NAD+ (R00137, EC 2.7.7.18). Catalysed by nicotinate-nucleotide adenylyltransferase: AUT26_11670.
- Nicotinamide D-ribonucleotide <=> Nicotinate D-ribonucleotide. Nicotinamide D-ribonucleotide + H2O <=> Nicotinate D-ribonucleotide + Ammonia (R02322, EC 3.5.1.42). Catalysed by nicotinamide-nucleotide amidase: AUT26_06975.
- L-Rhamnose <=> L-Rhamnulose (R02437, EC 5.3.1.14). Catalysed by L-rhamnose isomerase / sugar isomerase: AUT26_17690.
- L-Rhamnulose <=> L-Rhamnulose 1-phosphate. ATP + L-Rhamnulose <=> ADP + L-Rhamnulose 1-phosphate (R03014, EC 2.7.1.5). Catalysed by rhamnulokinase: AUT26_17700.
- 2,4-Diketo-3-deoxy-L-fuconate <=> (S)-Lactate. 2,4-Diketo-3-deoxy-L-fuconate + H2O <=> (S)-Lactate + Pyruvate (R10691, EC 3.7.1.26). Catalysed by 2,4-didehydro-3-deoxy-L-rhamnonate hydrolase: AUT26_18055.
- Deoxycytidine <=> Deoxyuridine. Deoxycytidine + H2O <=> Deoxyuridine + Ammonia (R02485, EC 3.5.4.5). Catalysed by cytidine deaminase: AUT26_05520.
- Deoxyuridine <=> dUMP. ATP + Deoxyuridine <=> ADP + dUMP (R02099, EC 2.7.1.21). Catalysed by thymidine kinase: AUT26_07795.
- Deoxyuridine <=> dUMP. dUMP + H2O <=> Deoxyuridine + Orthophosphate (R02102, EC 3.1.3.5). Catalysed by 5'-nucleotidase: AUT26_02530.
- Deoxyuridine <=> Uracil. Deoxyuridine + Orthophosphate <=> Uracil + 2-Deoxy-D-ribose 1-phosphate (R02484, EC 2.4.2.4, 2.4.2.1). Catalysed by thymidine phosphorylase: AUT26_05525; purine-nucleoside phosphorylase: AUT26_06120.
- Mannitol <=> D-Mannitol 1-phosphate. Protein N(pi)-phospho-L-histidine + Mannitol <=> Protein histidine + D-Mannitol 1-phosphate (R02704, EC 2.7.1.197). Catalysed by mannitol PTS system EIICBA or EIICB component: AUT26_18280.
- beta-D-Fructose 6-phosphate <=> alpha-D-Glucose 6-phosphate. alpha-D-Glucose 6-phosphate <=> beta-D-Fructose 6-phosphate (R02740, EC 5.3.1.9). Catalysed by glucose-6-phosphate isomerase: AUT26_10365; glucose-6-phosphate isomerase, archaeal: AUT26_17120.
- 2-Deoxy-D-ribose 5-phosphate <=> D-Glyceraldehyde 3-phosphate. 2-Deoxy-D-ribose 5-phosphate <=> D-Glyceraldehyde 3-phosphate + Acetaldehyde (R01066, EC 4.1.2.4). Catalysed by deoxyribose-phosphate aldolase: AUT26_06005.
- 2-Deoxy-D-ribose 5-phosphate <=> Deoxyribose. 2-Deoxy-D-ribose 5-phosphate + ADP <=> Deoxyribose + ATP (R02750, EC 2.7.1.15). Catalysed by ribokinase: AUT26_17395.
- 3-Oxoacyl-[acyl-carrier protein] <=> (3R)-3-Hydroxyacyl-[acyl-carrier protein]. (3R)-3-Hydroxyacyl-[acyl-carrier protein] + NADP+ <=> 3-Oxoacyl-[acyl-carrier protein] + NADPH + H+ (R02767, EC 1.1.1.100). Catalysed by 3-oxoacyl-[acyl-carrier protein] reductase: AUT26_04790, AUT26_06050, AUT26_10485, AUT26_10585.
- UDP-N-acetylmuramoyl-L-alanine <=> UDP-N-acetylmuramoyl-L-alanyl-D-glutamate. ATP + UDP-N-acetylmuramoyl-L-alanine + D-Glutamate <=> ADP + Orthophosphate + UDP-N-acetylmuramoyl-L-alanyl-D-glutamate (R02783, EC 6.3.2.9). Catalysed by UDP-N-acetylmuramoylalanine--D-glutamate ligase: murD (AUT26_07515).
- UDP-N-acetylmuramoyl-L-alanyl-gamma-D-glutamyl-L-lysine <=> UDPMurNAc(oyl-L-Ala-D-gamma-Glu-L-Lys-D-Ala-D-Ala). ATP + UDP-N-acetylmuramoyl-L-alanyl-gamma-D-glutamyl-L-lysine + D-Alanyl-D-alanine <=> ADP + Orthophosphate + UDPMurNAc(oyl-L-Ala-D-gamma-Glu-L-Lys-D-Ala-D-Ala) (R04573, EC 6.3.2.10). Catalysed by UDP-N-acetylmuramoyl-tripeptide--D-alanyl-D-alanine ligase: AUT26_07505.
- UDPMurNAc(oyl-L-Ala-D-gamma-Glu-L-Lys-D-Ala-D-Ala) <=> MurAc(oyl-L-Ala-D-gamma-Glu-L-Lys-D-Ala-D-Ala)-diphospho-undecaprenol. UDPMurNAc(oyl-L-Ala-D-gamma-Glu-L-Lys-D-Ala-D-Ala) + di-trans,poly-cis-Undecaprenyl phosphate <=> UMP + MurAc(oyl-L-Ala-D-gamma-Glu-L-Lys-D-Ala-D-Ala)-diphospho-undecaprenol (R05629, EC 2.7.8.13). Catalysed by phospho-N-acetylmuramoyl-pentapeptide-transferase: AUT26_07510.
- MurAc(oyl-L-Ala-D-gamma-Glu-L-Lys-D-Ala-D-Ala)-diphospho-undecaprenol <=> Undecaprenyl-diphospho-N-acetylmuramoyl-(N-acetylglucosamine)-L-alanyl-gamma-D-glutamyl-L-lysyl-D-alanyl-D-alanine. MurAc(oyl-L-Ala-D-gamma-Glu-L-Lys-D-Ala-D-Ala)-diphospho-undecaprenol + UDP-N-acetyl-alpha-D-glucosamine <=> Undecaprenyl-diphospho-N-acetylmuramoyl-(N-acetylglucosamine)-L-alanyl-gamma-D-glutamyl-L-lysyl-D-alanyl-D-alanine + UDP (R05662, EC 2.4.1.227). Catalysed by UDP-N-acetylglucosamine--N-acetylmuramyl-(pentapeptide) pyrophosphoryl-undecaprenol N-acetylglucosamine transferase: AUT26_07525.
- Undecaprenyl-diphospho-N-acetylmuramoyl-(N-acetylglucosamine)-L-alanyl-gamma-D-glutamyl-L-lysyl-D-alanyl-D-alanine <=> Undecaprenyl-diphospho-N-acetylmuramoyl-(N-acetylglucosamine)-L-alanyl-D-isoglutaminyl-L-lysyl-D-alanyl-D-alanine. ATP + Undecaprenyl-diphospho-N-acetylmuramoyl-(N-acetylglucosamine)-L-alanyl-gamma-D-glutamyl-L-lysyl-D-alanyl-D-alanine + Ammonia <=> ADP + Orthophosphate + Undecaprenyl-diphospho-N-acetylmuramoyl-(N-acetylglucosamine)-L-alanyl-D-isoglutaminyl-L-lysyl-D-alanyl-D-alanine (R05030, EC 6.3.5.13). Catalysed by lipid II isoglutaminyl synthase (glutamine-hydrolysing): AUT26_11370; lipid II isoglutaminyl synthase (glutamine-hydrolysing): AUT26_11365.
- XTP <=> Xanthosine 5'-phosphate. XTP + H2O <=> Xanthosine 5'-phosphate + Diphosphate (R02720, EC 3.6.1.66). Catalysed by XTP/dITP diphosphohydrolase: AUT26_12640.
- Pantetheine <=> Pantetheine 4'-phosphate. ATP + Pantetheine <=> ADP + Pantetheine 4'-phosphate (R02971, EC 2.7.1.33). Catalysed by type I pantothenate kinase: AUT26_14245.
- UDP-N-acetylmuramoyl-L-alanine <=> UDP-N-acetylmuramate. ATP + UDP-N-acetylmuramate + L-Alanine <=> ADP + Orthophosphate + UDP-N-acetylmuramoyl-L-alanine (R03193, EC 6.3.2.8). Catalysed by UDP-N-acetylmuramate--alanine ligase: AUT26_07530.
- O-Acetyl-L-homoserine <=> L-Cystathionine. O-Acetyl-L-homoserine + L-Cysteine <=> L-Cystathionine + Acetate (R03217, EC 2.5.1.48). Catalysed by cystathionine gamma-synthase: AUT26_03765, AUT26_14905.
- 2-Carboxy-2,5-dihydro-5-oxofuran-2-acetate <=> 3-Carboxy-cis,cis-muconate (R03307, EC 5.5.1.2). Catalysed by 3-carboxy-cis,cis-muconate cycloisomerase: AUT26_19075.
- 3-Carboxy-cis,cis-muconate <=> 3,4-Dihydroxybenzoate. 3,4-Dihydroxybenzoate + Oxygen <=> 3-Carboxy-cis,cis-muconate (R01631, EC 1.13.11.3). Catalysed by protocatechuate 3,4-dioxygenase, alpha subunit: AUT26_19080; protocatechuate 3,4-dioxygenase, beta subunit: AUT26_19085.
- 3-(2,3-Dihydroxyphenyl)propanoate <=> 2-Hydroxy-6-oxonona-2,4-diene-1,9-dioate. 3-(2,3-Dihydroxyphenyl)propanoate + Oxygen <=> 2-Hydroxy-6-oxonona-2,4-diene-1,9-dioate (R04376, EC 1.13.11.16). Catalysed by 2,3-dihydroxyphenylpropionate 1,2-dioxygenase: AUT26_01400, mhpB.
- 2-Carboxy-2,5-dihydro-5-oxofuran-2-acetate <=> 2-Oxo-2,3-dihydrofuran-5-acetate. 2-Carboxy-2,5-dihydro-5-oxofuran-2-acetate <=> 2-Oxo-2,3-dihydrofuran-5-acetate + CO2 (R03470, EC 4.1.1.44). Catalysed by 4-carboxymuconolactone decarboxylase: AUT26_08410, AUT26_08470, AUT26_08510, AUT26_19065, AUT26_19650.
- Carbamate <=> Carbamoyl phosphate. ATP + Carbamate <=> ADP + Carbamoyl phosphate (R01395, EC 6.3.5.5). Catalysed by carbamoyl-phosphate synthase large subunit: carB; carbamoyl-phosphate synthase small subunit: AUT26_11185.
- D-Allose 6-phosphate <=> D-Allulose 6-phosphate (R09030, EC 5.3.1.6). Catalysed by ribose 5-phosphate isomerase B: AUT26_04890, AUT26_11805, AUT26_20030.
- L-Selenocysteine <=> L-Alanine + Hydrogen selenide. L-Selenocysteine + Reduced acceptor <=> Hydrogen selenide + L-Alanine + Acceptor (R03599, EC 4.4.1.16). Catalysed by cysteine desulfurase / selenocysteine lyase: AUT26_05935.
- Glutaminyl-tRNA <=> L-Glutamyl-tRNA(Gln). Glutaminyl-tRNA + L-Glutamate + Orthophosphate + ADP <=> L-Glutamyl-tRNA(Gln) + L-Glutamine + ATP + H2O (R03905, EC 6.3.5.7). Catalysed by aspartyl-tRNA(Asn)/glutamyl-tRNA(Gln) amidotransferase subunit A: AUT26_06325; aspartyl-tRNA(Asn)/glutamyl-tRNA(Gln) amidotransferase subunit B: AUT26_06330; aspartyl-tRNA(Asn)/glutamyl-tRNA(Gln) amidotransferase subunit C: AUT26_06320.
- 3-Hydroxyisovaleryl-CoA <=> 3-Methylcrotonyl-CoA. 3-Hydroxyisovaleryl-CoA <=> 3-Methylcrotonyl-CoA + H2O (R04137, EC 4.2.1.17). Catalysed by enoyl-CoA hydratase: AUT26_02150.
- Globoside <=> alpha-D-Galactosyl-(1->4)-beta-D-galactosyl-(1->4)-beta-D-glucosyl-(1<->1)-ceramide. alpha-D-Galactosyl-(1->4)-beta-D-galactosyl-(1->4)-beta-D-glucosyl-(1<->1)-ceramide + N-Acetyl-D-galactosamine <=> Globoside + H2O (R04184, EC 3.2.1.52). Catalysed by hexosaminidase: AUT26_03925.
- alpha-D-Galactosyl-(1->4)-beta-D-galactosyl-(1->4)-beta-D-glucosyl-(1<->1)-ceramide <=> Lactosylceramide. alpha-D-Galactosyl-(1->4)-beta-D-galactosyl-(1->4)-beta-D-glucosyl-(1<->1)-ceramide + H2O <=> D-Galactose + Lactosylceramide (R03618, EC 3.2.1.22). Catalysed by alpha-galactosidase: AUT26_16120.
- (2S,3S)-3-Hydroxy-2-methylbutanoyl-CoA <=> 2-Methylbut-2-enoyl-CoA. (2S,3S)-3-Hydroxy-2-methylbutanoyl-CoA <=> 2-Methylbut-2-enoyl-CoA + H2O (R04204, EC 4.2.1.17). Catalysed by enoyl-CoA hydratase: AUT26_02150.
- 2-Methylbut-2-enoyl-CoA <=> (S)-2-Methylbutanoyl-CoA. (S)-2-Methylbutanoyl-CoA + Acceptor <=> 2-Methylbut-2-enoyl-CoA + Reduced acceptor (R03172, EC 1.3.8.5). Catalysed by short-chain 2-methylacyl-CoA dehydrogenase: AUT26_06685.
- 4-Carboxy-4-hydroxy-2-oxoadipate <=> (1E)-4-Oxobut-1-ene-1,2,4-tricarboxylate. 4-Carboxy-4-hydroxy-2-oxoadipate <=> (1E)-4-Oxobut-1-ene-1,2,4-tricarboxylate + H2O (R04478, EC 4.2.1.83). Catalysed by 4-oxalmesaconate hydratase: AUT26_02360, AUT26_19535.
- N-Acetyl-D-galactosaminyl-(N-acetylneuraminyl)-D-galactosyl-D-glucosylceramide <=> GM3. N-Acetyl-D-galactosaminyl-(N-acetylneuraminyl)-D-galactosyl-D-glucosylceramide + H2O <=> GM3 + N-Acetyl-D-galactosamine (R04586, EC 3.2.1.52). Catalysed by hexosaminidase: AUT26_03925.
- GM3 <=> Lactosylceramide. Lactosylceramide + N-Acetylneuraminate <=> GM3 + H2O (R03491, EC 3.2.1.18). Catalysed by sialidase-1: AUT26_02815, AUT26_16850.
- Cortolone <=> Tetrahydrocortisone. Cortolone + NAD+ <=> Tetrahydrocortisone + NADH + H+ (R04831, EC 1.1.1.53). Catalysed by 3alpha(or 20beta)-hydroxysteroid dehydrogenase: AUT26_09460.
- Cortol <=> Urocortisol. Cortol + NAD+ <=> Urocortisol + NADH + H+ (R04834, EC 1.1.1.53). Catalysed by 3alpha(or 20beta)-hydroxysteroid dehydrogenase: AUT26_09460.
- Pregnanediol <=> Pregnanolone. Pregnanediol + NAD+ <=> Pregnanolone + NADH + H+ (R04847, EC 1.1.1.53). Catalysed by 3alpha(or 20beta)-hydroxysteroid dehydrogenase: AUT26_09460.
- 3-(3-Hydroxyphenyl)propanoic acid <=> 3-(2,3-Dihydroxyphenyl)propanoate. 3-(3-Hydroxyphenyl)propanoic acid + Oxygen + NADH + H+ <=> 3-(2,3-Dihydroxyphenyl)propanoate + H2O + NAD+ (R06786, EC 1.14.13.127). Catalysed by 3-(3-hydroxy-phenyl)propionate hydroxylase: AUT26_01395, AUT26_19750, AUT26_19800.
- Phenylpropanoate <=> cis-3-(Carboxy-ethyl)-3,5-cyclo-hexadiene-1,2-diol. Phenylpropanoate + Oxygen + NADH + H+ <=> cis-3-(Carboxy-ethyl)-3,5-cyclo-hexadiene-1,2-diol + NAD+ (R06782, EC 1.14.12.19). Catalysed by 3-phenylpropionate/trans-cinnamate dioxygenase ferredoxin reductase component: AUT26_13360, AUT26_19540.
- L-Selenocysteine <=> L-Selenocystathionine. O-Phosphorylhomoserine + L-Selenocysteine <=> L-Selenocystathionine + Orthophosphate (R04944, EC 2.5.1.48). Catalysed by cystathionine gamma-synthase: AUT26_03765, AUT26_14905.
- Selenohomocysteine <=> L-Selenomethionine. Selenohomocysteine + 5-Methyltetrahydropteroyltri-L-glutamate <=> L-Selenomethionine + Tetrahydropteroyltri-L-glutamate (R09365, EC 2.1.1.13, 2.1.1.14). Catalysed by 5-methyltetrahydrofolate--homocysteine methyltransferase: AUT26_19150; 5-methyltetrahydropteroyltriglutamate--homocysteine methyltransferase: AUT26_09045.
- L-Selenomethionine <=> Selenomethionyl-tRNA(Met). ATP + L-Selenomethionine + tRNA(Met) <=> AMP + Diphosphate + Selenomethionyl-tRNA(Met) (R04773, EC 6.1.1.10). Catalysed by methionyl-tRNA synthetase: AUT26_12375.
- L-Selenocysteine <=> L-Selenocystathionine. O-Succinyl-L-homoserine + L-Selenocysteine <=> L-Selenocystathionine + Succinate (R04946, EC 2.5.1.48). Catalysed by cystathionine gamma-synthase: AUT26_03765, AUT26_14905.
- GA2 <=> Lactosylceramide. GA2 + H2O <=> Lactosylceramide + N-Acetyl-D-galactosamine (R03492, EC 3.2.1.52). Catalysed by hexosaminidase: AUT26_03925.
- trans-3-Chloroallyl aldehyde <=> trans-3-Chloro-2-propene-1-ol. trans-3-Chloro-2-propene-1-ol + NAD+ <=> trans-3-Chloroallyl aldehyde + NADH + H+ (R05233, EC 1.1.1.1). Catalysed by alcohol dehydrogenase, propanol-preferring: AUT26_09435, AUT26_17290.
- cis-3-Chloroallyl aldehyde <=> cis-3-Chloro-2-propene-1-ol. cis-3-Chloro-2-propene-1-ol + NAD+ <=> cis-3-Chloroallyl aldehyde + NADH + H+ (R05234, EC 1.1.1.1). Catalysed by alcohol dehydrogenase, propanol-preferring: AUT26_09435, AUT26_17290.
- Adipate semialdehyde <=> Adipate. Adipate semialdehyde + NADP+ + H2O <=> Adipate + NADPH + H+ (R05099, EC 1.2.1.4). Catalysed by NADP-dependent aldehyde dehydrogenase: AUT26_15885.
- 4-Chlorocatechol <=> 5-Chloro-2-hydroxymuconic semialdehyde. 4-Chlorocatechol + Oxygen <=> 5-Chloro-2-hydroxymuconic semialdehyde (R05406, EC 1.13.11.2). Catalysed by catechol 2,3-dioxygenase: AUT26_12120.
- D-Galactarate <=> 5-Dehydro-4-deoxy-D-glucarate. D-Galactarate <=> 5-Dehydro-4-deoxy-D-glucarate + H2O (R05608, EC 4.2.1.42). Catalysed by L-talarate/galactarate dehydratase: AUT26_00175.
- L-Allothreonine <=> Glycine. L-Allothreonine <=> Glycine + Acetaldehyde (R06171, EC 4.1.2.48). Catalysed by threonine aldolase: AUT26_07905, AUT26_09735.
- 4'-Hydroxyacetophenone <=> 4-Hydroxyphenyl acetate. 4'-Hydroxyacetophenone + NADPH + H+ + Oxygen <=> 4-Hydroxyphenyl acetate + NADP+ + H2O (R06892, EC 1.14.13.84). Catalysed by 4-hydroxyacetophenone monooxygenase: AUT26_19680, AUT26_19745.
- (R)-Lipoate <=> Lipoyl-AMP. ATP + (R)-Lipoate <=> Diphosphate + Lipoyl-AMP (R07770, EC 6.3.1.20). Catalysed by lipoate---protein ligase: AUT26_10530.
- 1D-chiro-Inositol <=> 1-Keto-D-chiro-inositol. 1D-chiro-Inositol + NAD+ <=> 1-Keto-D-chiro-inositol + NADH + H+ (R09951, EC 1.1.1.369). Catalysed by myo-inositol 2-dehydrogenase / D-chiro-inositol 1-dehydrogenase: AUT26_01570, AUT26_01580, AUT26_04630, AUT26_04665, AUT26_09245, AUT26_09680.
- Linamarin <=> Acetone cyanohydrin. Linamarin + H2O <=> Acetone cyanohydrin + beta-D-Glucose (R10040, EC 3.2.1.21). Catalysed by beta-glucosidase: AUT26_02875; beta-glucosidase: AUT26_14510.
- (S)-2-Aminobutanoate <=> 2-Oxobutanoate. (S)-2-Aminobutanoate + 2-Oxoglutarate <=> 2-Oxobutanoate + L-Glutamate (R10991, EC 2.6.1.42). Catalysed by branched-chain amino acid aminotransferase: AUT26_12345.
- (R)-Lipoate <=> Enzyme N6-(lipoyl)lysine. ATP + (R)-Lipoate + [Lipoyl-carrier protein]-L-lysine <=> Protein N6-(lipoyl)lysine + AMP + Diphosphate (R11143, EC 6.3.1.20). Catalysed by lipoate---protein ligase: AUT26_10530.
- (R)-Lipoate <=> Lipoylprotein. ATP + (R)-Lipoate + Glycine cleavage system H <=> Lipoylprotein + AMP + Diphosphate (R12433, EC 6.3.1.20). Catalysed by lipoate---protein ligase: AUT26_10530.
- Dihydrolipoate <=> Dihydrolipoyl-AMP. ATP + Dihydrolipoate <=> Dihydrolipoyl-AMP + Diphosphate (R12434). Catalysed by lipoate---protein ligase: AUT26_10530.
- Daidzin <=> Daidzein. Daidzin + H2O <=> Daidzein + beta-D-Glucose (R13051, EC 3.2.1.21). Catalysed by beta-glucosidase: AUT26_02875; beta-glucosidase: AUT26_14510.
- Acyl-[acyl-carrier protein] + Malonyl-[acyl-carrier protein] <=> 3-Oxoacyl-[acyl-carrier protein] + CO2 + Acyl-carrier protein (R02768, EC 2.3.1.179). Catalysed by 3-oxoacyl-[acyl-carrier-protein] synthase II: AUT26_12040.

## Other genes on the map
- AUT26_12780: ATP synthase subunit alpha [K02111; EC 7.1.2.2, 7.2.2.1]
- AUT26_12770: ATP synthase subunit beta [K02112; EC 7.1.2.2, 7.2.2.1]
- AUT26_10940: cytochrome ubiquinol oxidase subunit I [K02274; EC 7.1.1.9]
- AUT26_10945: cytochrome C oxidase subunit II [K02275; EC 7.1.1.9]
- AUT26_10905: cytochrome B [K02276; EC 7.1.1.9]
- AUT26_12690: glucosamine-6-phosphate deaminase [K02564; EC 3.5.99.6]
- AUT26_07495: peptidoglycan glycosyltransferase [K03587; EC 3.4.16.4]
- AUT26_05575: NADH dehydrogenase [K03885; EC 1.6.5.9]
- AUT26_10910: cystathionine beta-lyase [K03889; EC 7.1.1.8]
- AUT26_10915: ubiquinol-cytochrome C reductase [K03890; EC 7.1.1.8]
- AUT26_10920: ubiquinol-cytochrome c reductase cytochrome b subunit [K03891; EC 7.1.1.8]
- AUT26_00540: D-alanyl-D-alanine carboxypeptidase [K07259; EC 3.4.16.4, 3.4.21.-]
- AUT26_14250: peptidase M15 [K07260; EC 3.4.17.14]
- AUT26_17585: D-alanyl-D-alanine carboxypeptidase [K07260; EC 3.4.17.14]
- AUT26_10935: cytochrome C oxidase subunit IV [K27109; EC 7.1.1.9]

This pathway is Metabolic pathways - Arthrobacter sp. ATCC 21022.
KEGG pathway arz01100

## Modules complete in this genome
- Valine/isoleucine biosynthesis, pyruvate => valine / 2-oxobutanoate => isoleucine (M00019)
- Serine biosynthesis, glycerate-3P => serine (M00020)
- Cysteine biosynthesis, serine => cysteine (M00021)
- Shikimate pathway, phosphoenolpyruvate + erythrose-4P => chorismate (M00022)
- Tetrahydrofolate biosynthesis, GTP => THF (M00126)
- C10-C20 isoprenoid biosynthesis, bacteria (M00364)
- C10-C20 isoprenoid biosynthesis, archaea (M00365)
- Histidine biosynthesis, PRPP => histidine (M00026)
- Ornithine biosynthesis, glutamate => ornithine (M00028)
- Methionine degradation (M00035)
- De novo purine biosynthesis, PRPP + glutamine => IMP (M00048)
- Adenine ribonucleotide biosynthesis, IMP => ADP,ATP (M00049)
- Guanine ribonucleotide biosynthesis, IMP => GDP,GTP (M00050)
- Pyrimidine ribonucleotide biosynthesis, UMP => UDP/UTP,CDP/CTP (M00052)
- Deoxyribonucleotide biosynthesis, ADP/GDP/CDP/UDP => dATP/dGTP/dCTP/dUTP (M00053)
- beta-Oxidation, acyl-CoA synthesis (M00086)
- Glucuronate degradation, glucuronate => pyruvate + glyceraldehyde-3P (M00061)
- C1-unit interconversion, prokaryotes (M00140)
- Formaldehyde assimilation, ribulose monophosphate pathway (M00345)
- Histidine degradation, histidine => N-formiminoglutamate => glutamate (M00045)
- Succinate dehydrogenase, prokaryotes (M00149)
- Citrate cycle, first carbon oxidation, oxaloacetate => 2-oxoglutarate (M00010)
- Citrate cycle, second carbon oxidation, 2-oxoglutarate => oxaloacetate (M00011)
- Glycolysis, core module involving three-carbon compounds (M00002)
- Gluconeogenesis, oxaloacetate => fructose-6P (M00003)
- Pentose phosphate pathway (Pentose phosphate cycle) (M00004)
- PRPP biosynthesis, ribose-5P => PRPP (M00005)
- Pentose phosphate pathway, oxidative phase, glucose-6P => ribulose-5P (M00006)
- Glycolysis (Embden-Meyerhof pathway), glucose => pyruvate (M00001)
- NAD biosynthesis, aspartate => quinolinate => NAD (M00115)
- Pentose phosphate pathway, non-oxidative phase, fructose-6P => ribose-5P (M00007)
- Citrate cycle (TCA cycle, Krebs cycle) (M00009)
- Proline biosynthesis, glutamate => proline (M00015)
- Lysine biosynthesis, succinyl-DAP pathway, aspartate => lysine (M00016)
- Threonine biosynthesis, aspartate => homoserine => threonine (M00018)
- Coenzyme A biosynthesis, pantothenate => CoA (M00120)
- C5 isoprenoid biosynthesis, non-mevalonate pathway (M00096)
- Trans-cinnamate degradation, trans-cinnamate => acetyl-CoA (M00545)
- Cytochrome bc1 complex respiratory unit (M00151)
- Cytochrome c oxidase, prokaryotes (M00155)
- UDP-Glc biosynthesis, Glc => UDP-Glc (M00549)
- Betaine biosynthesis, choline => betaine (M00555)
- Glycine cleavage system (M00621)
- Galactose degradation, Leloir pathway, galactose => alpha-D-glucose-1P (M00632)
- UDP-Gal biosynthesis, Gal => UDP-Gal (M00554)
- Isoleucine biosynthesis, threonine => 2-oxobutanoate => isoleucine (M00570)
- Catechol meta-cleavage, catechol => acetyl-CoA / 4-methylcatechol => propanoyl-CoA (M00569)
- F-type ATPase, prokaryotes and chloroplasts (M00157)
- Phosphate acetyltransferase-acetate kinase pathway, acetyl-CoA => acetate (M00579)
- Leucine biosynthesis, 2-oxoisovalerate => 2-oxoisocaproate (M00432)
- Pyruvate oxidation, pyruvate => acetyl-CoA (M00307)
- Arginine biosynthesis, ornithine => arginine (M00844)
- Siroheme biosynthesis, glutamyl-tRNA => siroheme (M00846)
- dTDP-L-Rha biosynthesis, Glc-1P => dTDP-L-Rha (M00793)
- Glycogen biosynthesis, glucose-1P => glycogen/starch (M00854)
- Lipoic acid biosynthesis, plants and bacteria, octanoyl-ACP => dihydrolipoyl-E2/H (M00881)
- Pyrimidine deoxyribonucleotide biosynthesis, UDP => dTTP (M00938)
- Betaine degradation, bacteria, betaine => pyruvate (M00975)
- Proline degradation, proline => glutamate (M00970)
- UDP-GlcNAc biosynthesis, prokaryotes, Fru-6P => UDP-GlcNAc (M00909)
- Pyridoxal phosphate biosynthesis, R5P + glyceraldehyde-3P + glutamine => pyridoxal-P (M00916)
- UDP-MurNAc biosynthesis, Fru-6P => UDP-MurNAc (M00995)
- UDP-ManNAcA biosynthesis, UDP-GlcNAc => UDP-ManNAcA (M01014)
- UDP-Galf biosynthesis, UDP-Glc => UDP-Galf (M01004)
- Methylcitrate cycle (M00982)
- GDP-Man biosynthesis, Fru-6P => GDP-Man (M01000)

## Related pathways
- Glycolysis / Gluconeogenesis; Citrate cycle (TCA cycle); Pentose phosphate pathway; Pentose and glucuronate interconversions; Fructose and mannose metabolism; Galactose metabolism; Ascorbate and aldarate metabolism; Fatty acid biosynthesis; Fatty acid degradation; Ubiquinone and other terpenoid-quinone biosynthesis; Oxidative phosphorylation; Arginine biosynthesis; Purine metabolism; Pyrimidine metabolism; Alanine, aspartate and glutamate metabolism; Glycine, serine and threonine metabolism; Monobactam biosynthesis; Cysteine and methionine metabolism; Valine, leucine and isoleucine degradation; Valine, leucine and isoleucine biosynthesis; Lysine biosynthesis; Lysine degradation; Penicillin and cephalosporin biosynthesis; Arginine and proline metabolism; Carbapenem biosynthesis; Histidine metabolism; Tyrosine metabolism; Phenylalanine metabolism; Chlorocyclohexane and chlorobenzene degradation; Benzoate degradation; Fluorobenzoate degradation; Tryptophan metabolism; Phenylalanine, tyrosine and tryptophan biosynthesis; Novobiocin biosynthesis; beta-Alanine metabolism; Taurine and hypotaurine metabolism; Selenocompound metabolism; Cyanoamino acid metabolism; D-Amino acid metabolism; Glutathione metabolism; Starch and sucrose metabolism; Other glycan degradation; Other types of O-glycan biosynthesis; Mannose type O-glycan biosynthesis; Amino sugar and nucleotide sugar metabolism; Streptomycin biosynthesis; Polyketide sugar unit biosynthesis; Acarbose and validamycin biosynthesis; Lipopolysaccharide biosynthesis; O-Antigen nucleotide sugar biosynthesis; O-Antigen repeat unit biosynthesis; Exopolysaccharide biosynthesis; Peptidoglycan biosynthesis; Teichoic acid biosynthesis; Glycerolipid metabolism; Inositol phosphate metabolism; Glycerophospholipid metabolism; alpha-Linolenic acid metabolism; Sphingolipid metabolism; Pyruvate metabolism; Dioxin degradation; Xylene degradation; Toluene degradation; Polycyclic aromatic hydrocarbon degradation; Chloroalkane and chloroalkene degradation; Naphthalene degradation; Aminobenzoate degradation; Glyoxylate and dicarboxylate metabolism; Nitrotoluene degradation; Propanoate metabolism; Styrene degradation; Butanoate metabolism; C5-Branched dibasic acid metabolism; One carbon pool by folate; Methane metabolism; Carbon fixation by Calvin cycle; Other carbon fixation pathways; Thiamine metabolism; Riboflavin metabolism; Vitamin B6 metabolism; Nicotinate and nicotinamide metabolism; Pantothenate and CoA biosynthesis; Biotin metabolism; Lipoic acid metabolism; Folate biosynthesis; Atrazine degradation; Porphyrin metabolism; Terpenoid backbone biosynthesis; Carotenoid biosynthesis; Pinene, camphor and geraniol degradation; Nitrogen metabolism; Sulfur metabolism; Caprolactam degradation; Degradation of flavonoids; Biosynthesis of various plant secondary metabolites; Biosynthesis of unsaturated fatty acids
